Triacylglycerol Degradation TG(18:2(9Z,12Z)/22:1(13Z)/18:3(6Z,9Z,12Z)) (SMP0013181, PW014045)

Organism: Arabidopsis thaliana
Category: Metabolite Pathway / Metabolic

Summary:
In higher plants, the primary seed storage reserve is triacylglycerol rather than carbohydrates. Thus, triacylglycerol degradation is an important pathway from which plants obtain energy for growth. First, triacylglycerol lipase, an enzyme localized to the oil body (storage vacuole) membrane, catalyzes the conversion of a triglyceride into a 1,2-diglyceride. Second, the predicted enzyme diglyceride lipase (coloured orange in the image) is theorized to catalyze the conversion of a 1,2-diglyceride iinto a 2-acylglycerol. Third, a 2-acylglycerol is spontaneously converted into a 1-monoglyceride. Fourth, acylhydrolase catalyzes the conversion of a 1-monoglyceride into glycerol. Fifth, glycerol kinase catalyzes the conversion of glycerol into glycerol 3-phosphate. Sixth, glycerol-3-phosphate dehydrogenase (coloured dark green in the image), localized to the mitochondrial inner membrane, catalyzes the conversion of glycerol 3-phosphate into glycerone phosphate.

Steps:
1. Water + TG(18:2(9Z,12Z)/22:1(13Z)/18:3(6Z,9Z,12Z)) => Gamma-Linolenic acid + DG(18:2(9Z,12Z)/22:1(13Z)/0:0) + Hydrogen Ion; catalyst: triacylglycerol lipase (SDP1); EC 3.1.1.3
2. Water + DG(18:2(9Z,12Z)/22:1(13Z)/0:0) => Linoleic acid + MG(0:0/22:1(13Z)/0:0) + Hydrogen Ion; catalyst: diglyceride lipase (?); EC 3.1.1.34/3.1.1.79
3. MG(0:0/22:1(13Z)/0:0) => MG(22:1(13Z)/0:0/0:0); spontaneous
4. Water + MG(22:1(13Z)/0:0/0:0) => Glycerol + Hydrogen Ion + Erucic acid; catalyst: acylhydrolase (DSEL); EC 3.1.1.23
5. Glycerol + Adenosine triphosphate <=> Adenosine diphosphate + Hydrogen Ion + Glycerol 3-phosphate; catalyst: glycerol kinase (NHO1); EC 2.7.1.30
6. Transport: Glycerol 3-phosphate [Cytosol] => Glycerol 3-phosphate [Mitochondrial Inner Membrane]; transporter: glycerol 3-phosphate transporter (?)
7. Glycerol 3-phosphate + an electron-transfer quinone => Glycerone phosphate + electron-transfer quinol; catalyst: glycerol-3-phosphate dehydrogenase (SDP6); EC 1.1.5.3

Linked pathways:
diacylglycerol and triacylglycerol biosynthesis via TG(18:2(9Z,12Z)/22:1(13Z)/18:3(6Z,9Z,12Z))

Proteins:
glycerol kinase (NHO1, Q9M8L4); acylhydrolase (DSEL, O49523); glycerol 3-phosphate transporter (?, Z0Z000); glycerol-3-phosphate dehydrogenase (SDP6, Q9SS48); diglyceride lipase (?, Z0Z000); triacylglycerol lipase (SDP1, Q9LZA6)

Metabolites:
Adenosine diphosphate; Adenosine triphosphate; DG(18:2(9Z,12Z)/22:1(13Z)/0:0); Erucic acid; Gamma-Linolenic acid; Glycerol; Glycerol 3-phosphate; Glycerone phosphate; Hydrogen Ion; Linoleic acid; MG(0:0/22:1(13Z)/0:0); MG(22:1(13Z)/0:0/0:0); TG(18:2(9Z,12Z)/22:1(13Z)/18:3(6Z,9Z,12Z)); Water; an electron-transfer quinone; electron-transfer quinol

References:
PMID 22303259, PMID 21477884, PMID 14756771, PMID 12586344, PMID 11130712, PMID 27862469, PMID 11130713